Cardiolipin Biosynthesis CL(i-14:0/20:0/22:0/a-25:0) (PW248042)

Organism: Homo sapiens
Category: Metabolic

Description
Cardiolipin (CL) is an important component of the inner mitochondrial membrane where it constitutes about 20% of the total lipid composition. It is essential for the optimal function of numerous enzymes that are involved in mitochondrial energy metabolism (Wikipedia). Cardiolipin biosynthesis occurs mainly in the mitochondria, but there also exists an alternative synthesis route for CDP-diacylglycerol that takes place in the endoplasmic reticulum. This second route may supplement this pathway. All membrane-localized enzymes are coloured dark green in the image. First, dihydroxyacetone phosphate (or glycerone phosphate) from glycolysis is used by the cytosolic enzyme glycerol-3-phosphate dehydrogenase [NAD(+)] to synthesize sn-glycerol 3-phosphate. Second, the mitochondrial outer membrane enzyme glycerol-3-phosphate acyltransferase esterifies an acyl-group to the sn-1 position of sn-glycerol 3-phosphate to form 1-acyl-sn-glycerol 3-phosphate (lysophosphatidic acid or LPA). Third, the enzyme 1-acyl-sn-glycerol-3-phosphate acyltransferase converts LPA into phosphatidic acid (PA or 1,2-diacyl-sn-glycerol 3-phosphate) by esterifying an acyl-group to the sn-2 position of the glycerol backbone. PA is then transferred to the inner mitochondrial membrane to continue cardiolipin synthesis. Fourth, magnesium-dependent phosphatidate cytidylyltransferase catalyzes the conversion of PA into CDP-diacylglycerol. Fifth, CDP-diacylglycerol--glycerol-3-phosphate 3-phosphatidyltransferase synthesizes phosphatidylglycerophosphate (PGP). Sixth, phosphatidylglycerophosphatase and protein-tyrosine phosphatase dephosphorylates PGP to form phosphatidylglycerol (PG). Last, cardiolipin synthase catalyzes the synthesis of cardiolipin by transferring a phosphatidyl group from a second CDP-diacylglycerol to PG. It requires a divalent metal cation cofactor.

Reactions among these elements
1. Dihydroxyacetone phosphate + NADH => Glycerol 3-phosphate + NAD; catalysed by Glycerol-3-phosphate dehydrogenase [NAD(+)], cytoplasmic (GPD1)
2. Isotetradecanoyl-CoA + Glycerol 3-phosphate => Coenzyme A + LysoPA(i-14:0/0:0); catalysed by Glycerol-3-phosphate acyltransferase (GPAM)

Proteins
Glycerol-3-phosphate dehydrogenase [NAD(+)], cytoplasmic (GPD1, P21695); 1-Acyl-sn-glycerol-3-phosphate acyltransferase epsilon (AGPAT5, Q9NUQ2); Phosphatidate cytidylyltransferase 2 (CDS2, O95674); CDP-diacylglycerol--glycerol-3-phosphate 3-phosphatidyltransferase, mitochondrial (PGS1, Q32NB8); Phosphatidylglycerophosphatase and protein-tyrosine phosphatase 1 (PTPMT1, Q8WUK0); Cardiolipin synthase (CRLS1, Q9UJA2); Glycerol-3-phosphate acyltransferase

Genes in the diagram
GPAM

Metabolites
Coenzyme A; Cytidine monophosphate; Cytidine triphosphate; Dihydroxyacetone phosphate; Eicosanoyl-CoA; Glycerol 3-phosphate; Hydrogen Ion; Isotetradecanoyl-CoA; LysoPA(i-14:0/0:0); NAD; NADH; PG(16:0/16:0); Phosphate; Pyrophosphate; Water

References
PMID 16678169, PMID 21173190, PMID 22409430, PMID 18238778